Purine metabolism in an organism or community that the file does not name
Subsystem of NL_bin_23_pep (JianfengLiu1/Biohydrogen_GEMs_iMeta), a genome-scale metabolic model of an organism or community that the file does not name. It holds 3 reactions and 2 genes.
The model file names no subsystems; reactions are grouped by the subsystem or pathway that their identifiers have in BiGG, VMH, KEGG or MetaCyc, so a group may be only a fragment of its pathway.

1. AP3S
   ADP + ATP + 4 H+ => P1,P3-Bis(5-adenosyl) triphosphate + Diphosphate  (cytosol)
   Genes: NL_bin_23_GM000606

2. TPHAP
   H2O + P1,P3-Bis(5-adenosyl) triphosphate => ADP + AMP + 5 H+  (cytosol)

3. ATAH_1
   Allantoate + H2O <=> (-)-Ureidoglycolate + Urea  (cytosol)
   Genes: NL_bin_23_GM000752

Genes: NL_bin_23_GM000606, NL_bin_23_GM000752